output (mishakula-group/BioEMMA_article): putrescine degradation I
Organism: an organism or community that the file does not name
6 reactions and 11 genes.

reaction | equation | compartment | EC | gene rule | PMID
rxn00653_c0: 3-aminopropanal:NAD+ oxidoreductase | 2 H+ + NADH + beta-Alanine ⇌ H2O + NAD + 3-Aminopropanal | cytosol | 1.2.1.19 | BJKHBEAE_00715 or BJKHBEAE_01515 or BJKHBEAE_02900 or BJKHBEAE_02964 or BJKHBEAE_03328 or BJKHBEAE_03393 or BJKHBEAE_03969 or BJKHBEAE_04001 or BJKHBEAE_04169 | -
rxn00856_c0: putrescine:2-oxoglutarate aminotransferase | 2-Oxoglutarate + Putrescine → L-Glutamate + 4-Aminobutanal | cytosol | 2.6.1.82 | BJKHBEAE_00240 or BJKHBEAE_01881 | -
rxn07225_c0: diamine:2-oxoglutarate aminotransferase | H+ + 2-Oxoglutarate + alpha,omega-Diamine ⇌ L-Glutamate + omega-Aminoaldehyde | cytosol | 2.6.1.82 | BJKHBEAE_00240 or BJKHBEAE_01881 | -
rxn01851_c0: 4-aminobutanal:NAD+ 1-oxidoreductase | H2O + NAD + 4-Aminobutanal → 2 H+ + NADH + GABA | cytosol | 1.2.1.19 | BJKHBEAE_00715 or BJKHBEAE_01515 or BJKHBEAE_02900 or BJKHBEAE_02964 or BJKHBEAE_03328 or BJKHBEAE_03393 or BJKHBEAE_03969 or BJKHBEAE_04001 or BJKHBEAE_04169 | -
rxn05118_c0: rxn05118 | 4-Aminobutanal ⇌ H2O + 1-Pyrroline | cytosol | 2.6.1.82 | BJKHBEAE_00240 or BJKHBEAE_01881 | -
rxn13788_c0: 1-pyrroline dehydrogenase | 2 H2O + NAD + 1-Pyrroline → 2 H+ + NADH + GABA | cytosol | 1.2.1.19 | BJKHBEAE_00715 or BJKHBEAE_02900 or BJKHBEAE_02964 or BJKHBEAE_03328 or BJKHBEAE_03393 or BJKHBEAE_03969 or BJKHBEAE_04001 or BJKHBEAE_04169 | -

Genes: BJKHBEAE_00715, BJKHBEAE_01515, BJKHBEAE_02900, BJKHBEAE_02964, BJKHBEAE_03328, BJKHBEAE_03393, BJKHBEAE_03969, BJKHBEAE_04001, BJKHBEAE_04169, BJKHBEAE_00240, BJKHBEAE_01881